# Degradation of aromatic compounds - Pseudomonas sichuanensis
KEGG pathway psih01220
Organism: Pseudomonas sichuanensis (Prokaryotes > Bacteria > other Gammaproteobacteria > Pseudomonas)
Projected from a reference pathway through KEGG orthologs, so not all of it need apply to this organism.
Class: Pathway map

Microorganisms are known to be capable of degrading diverse chemical substances including man-made chemicals in the environment that are mostly aromatic compounds. This diagram illustrates combination patterns of reaction modules for biodegradation of aromatic compounds, consisting of three main types of ring dihydroxylation modules, followed by meta- or ortho-cleavage modules, together with an optional preprocessing module for converting methyl group to carboxyl group on the aromatic ring.

## Benzoate degradation, benzoate => catechol / methylbenzoate => methylcatechol (module M00551, complete in this genome)
Step 1: Benzoate => (1R,6S)-1,6-Dihydroxycyclohexa-2,4-diene-1-carboxylate. Benzoate + NADH + H+ + Oxygen <=> (1R,6S)-1,6-Dihydroxycyclohexa-2,4-diene-1-carboxylate + NAD+ (R05621, EC 1.14.12.10). Catalysed by benzoate/toluate 1,2-dioxygenase subunit alpha: benA (LOY51_13775); benzoate/toluate 1,2-dioxygenase subunit beta: benB (LOY51_13770); benzoate/toluate 1,2-dioxygenase reductase component: LOY51_13765.
Step 2: (1R,6S)-1,6-Dihydroxycyclohexa-2,4-diene-1-carboxylate => Catechol. (1R,6S)-1,6-Dihydroxycyclohexa-2,4-diene-1-carboxylate + NAD+ <=> Catechol + NADH + CO2 + H+ (R00813, EC 1.3.1.25). Catalysed by dihydroxycyclohexadiene carboxylate dehydrogenase: LOY51_13760.
Step 3: New starting compound: Toluate => cis-1,2-Dihydroxy-4-methylcyclohexa-3,5-diene-1-carboxylate. Toluate + Oxygen + NADH + H+ <=> cis-1,2-Dihydroxy-4-methylcyclohexa-3,5-diene-1-carboxylate + NAD+ (R05290, EC 1.14.12.-). Catalysed by benzoate/toluate 1,2-dioxygenase subunit alpha: benA; benzoate/toluate 1,2-dioxygenase subunit beta: benB; benzoate/toluate 1,2-dioxygenase reductase component: LOY51_13765.
Step 4: cis-1,2-Dihydroxy-4-methylcyclohexa-3,5-diene-1-carboxylate => 4-Methylcatechol. cis-1,2-Dihydroxy-4-methylcyclohexa-3,5-diene-1-carboxylate + NAD+ <=> 4-Methylcatechol + CO2 + NADH + H+ (R05292, EC 1.3.1.67). Catalysed by dihydroxycyclohexadiene carboxylate dehydrogenase: LOY51_13760.
Step 5: New starting compound: o-Toluate => 1,2-Dihydroxy-6-methylcyclohexa-3,5-dienecarboxylate. o-Toluate + Oxygen + NADH + H+ <=> 1,2-Dihydroxy-6-methylcyclohexa-3,5-dienecarboxylate + NAD+ (R05428, EC 1.14.12.-). Catalysed by benzoate/toluate 1,2-dioxygenase subunit alpha: benA; benzoate/toluate 1,2-dioxygenase subunit beta: benB; benzoate/toluate 1,2-dioxygenase reductase component: LOY51_13765.
Step 6: 1,2-Dihydroxy-6-methylcyclohexa-3,5-dienecarboxylate => 2,3-Dihydroxytoluene. 1,2-Dihydroxy-6-methylcyclohexa-3,5-dienecarboxylate + NAD+ <=> 2,3-Dihydroxytoluene + NADH + CO2 + H+ (R05314, EC 1.3.1.68). Catalysed by dihydroxycyclohexadiene carboxylate dehydrogenase: LOY51_13760.
Step 7: New starting compound: m-Methylbenzoate => 1,6-Dihydroxy-5-methylcyclohexa-2,4-dienecarboxylate. m-Methylbenzoate + NADH + Oxygen + H+ <=> 1,6-Dihydroxy-5-methylcyclohexa-2,4-dienecarboxylate + NAD+ (R05665, EC 1.14.12.-). Catalysed by benzoate/toluate 1,2-dioxygenase subunit alpha: benA; benzoate/toluate 1,2-dioxygenase subunit beta: benB; benzoate/toluate 1,2-dioxygenase reductase component: LOY51_13765.
Step 8: 1,6-Dihydroxy-5-methylcyclohexa-2,4-dienecarboxylate => 2,3-Dihydroxytoluene. 1,6-Dihydroxy-5-methylcyclohexa-2,4-dienecarboxylate + NAD+ <=> 2,3-Dihydroxytoluene + CO2 + NADH + H+ (R05309, EC 1.3.1.-). Catalysed by dihydroxycyclohexadiene carboxylate dehydrogenase: LOY51_13760.

## Homoprotocatechuate degradation, homoprotocatechuate => 2-oxohept-3-enedioate (module M00533, complete in this genome)
Step 1: 3,4-Dihydroxyphenylacetate => 2-Hydroxy-5-carboxymethylmuconate semialdehyde. 3,4-Dihydroxyphenylacetate + Oxygen <=> 2-Hydroxy-5-carboxymethylmuconate semialdehyde (R03303, EC 1.13.11.15). Catalysed by 3,4-dihydroxyphenylacetate 2,3-dioxygenase: hpaD (LOY51_12980).
Step 2: 2-Hydroxy-5-carboxymethylmuconate semialdehyde => 5-Carboxymethyl-2-hydroxymuconate. 2-Hydroxy-5-carboxymethylmuconate semialdehyde + NAD+ + H2O <=> 5-Carboxymethyl-2-hydroxymuconate + NADH + H+ (R04418, EC 1.1.1.312, 1.2.1.60). Catalysed by 5-carboxymethyl-2-hydroxymuconic-semialdehyde dehydrogenase: hpaE (LOY51_12985); 2-hydroxy-4-carboxymuconate semialdehyde hemiacetal dehydrogenase: LOY51_14785.
Step 3: 5-Carboxymethyl-2-hydroxymuconate <=> 5-Carboxy-2-oxohept-3-enedioate (R04379, EC 5.3.3.10). Catalysed by 5-carboxymethyl-2-hydroxymuconate isomerase: LOY51_07075, LOY51_12975.
Step 4: 5-Carboxy-2-oxohept-3-enedioate => 2-Hydroxyhepta-2,4-dienedioate. 5-Carboxy-2-oxohept-3-enedioate <=> 2-Hydroxyhepta-2,4-dienedioate + CO2 (R04380, EC 4.1.1.68). Catalysed by 5-oxopent-3-ene-1,2,5-tricarboxylate decarboxylase / 2-hydroxyhepta-2,4-diene-1,7-dioate isomerase: LOY51_12990, LOY51_12995.
Step 5: 2-Hydroxyhepta-2,4-dienedioate => 2-Oxohept-3-enedioate. 2-Oxohept-3-enedioate <=> 2-Hydroxyhepta-2,4-dienedioate (R04134, EC 5.3.3.-). Catalysed by 5-oxopent-3-ene-1,2,5-tricarboxylate decarboxylase / 2-hydroxyhepta-2,4-diene-1,7-dioate isomerase: LOY51_12990, LOY51_12995.

## Catechol ortho-cleavage, catechol => 3-oxoadipate (module M00568, complete in this genome)
Step 1: Catechol => cis,cis-Muconate. Catechol + Oxygen <=> cis,cis-Muconate (R00817, EC 1.13.11.1). Catalysed by catechol 1,2-dioxygenase: catA (LOY51_13740).
Step 2: cis,cis-Muconate <=> (S)-5-Oxo-2,5-dihydrofuran-2-acetate (R06989, EC 5.5.1.1). Catalysed by muconate cycloisomerase: LOY51_13750.
Step 3: (S)-5-Oxo-2,5-dihydrofuran-2-acetate <=> 2-Oxo-2,3-dihydrofuran-5-acetate (R06990, EC 5.3.3.4). Catalysed by muconolactone D-isomerase: catC (LOY51_13745).
Step 4: 2-Oxo-2,3-dihydrofuran-5-acetate => 3-Oxoadipate. 2-Oxo-2,3-dihydrofuran-5-acetate + H2O <=> 3-Oxoadipate (R02991, EC 3.1.1.24). Catalysed by 3-oxoadipate enol-lactonase: pcaD (LOY51_05235).

## Further reactions
  2-Hydroxymuconate <=> gamma-Oxalocrotonate (R03966, EC 5.3.2.6). Catalysed by 4-oxalocrotonate tautomerase: LOY51_09195, LOY51_09265, LOY51_16235.
  2-Hydroxy-5-methyl-cis,cis-muconate <=> 2-Oxo-5-methyl-cis-muconate (R05389, EC 5.3.2.6). Catalysed by 4-oxalocrotonate tautomerase: LOY51_09195, LOY51_09265, LOY51_16235.
  4-Methylcatechol => 3-Methyl-cis,cis-hexadienedioate. 4-Methylcatechol + Oxygen <=> 3-Methyl-cis,cis-hexadienedioate (R05299, EC 1.13.11.1). Catalysed by catechol 1,2-dioxygenase: catA.
  3-Methyl-cis,cis-hexadienedioate <=> 3-Methylmuconolactone (R09229, EC 5.5.1.1). Catalysed by muconate cycloisomerase: LOY51_13750.
  Toluate => cis-1,2-Dihydroxy-4-methylcyclohexa-3,5-diene-1-carboxylate. Toluate + Oxygen + NADPH + H+ <=> cis-1,2-Dihydroxy-4-methylcyclohexa-3,5-diene-1-carboxylate + NADP+ (R05291, EC 1.14.12.-). Catalysed by benzoate/toluate 1,2-dioxygenase subunit alpha: benA; benzoate/toluate 1,2-dioxygenase subunit beta: benB; benzoate/toluate 1,2-dioxygenase reductase component: LOY51_13765.
  cis-1,2-Dihydroxy-4-methylcyclohexa-3,5-diene-1-carboxylate => 4-Methylcatechol. cis-1,2-Dihydroxy-4-methylcyclohexa-3,5-diene-1-carboxylate + NADP+ <=> 4-Methylcatechol + CO2 + NADPH + H+ (R05293, EC 1.3.1.67). Catalysed by dihydroxycyclohexadiene carboxylate dehydrogenase: LOY51_13760.
  3,4-Dihydroxybenzoate => 3-Carboxy-cis,cis-muconate. 3,4-Dihydroxybenzoate + Oxygen <=> 3-Carboxy-cis,cis-muconate (R01631, EC 1.13.11.3). Catalysed by protocatechuate 3,4-dioxygenase, alpha subunit: pcaG (LOY51_23395); protocatechuate 3,4-dioxygenase, beta subunit: pcaH (LOY51_23400).
  3-Carboxy-cis,cis-muconate => 2-Carboxy-2,5-dihydro-5-oxofuran-2-acetate. 2-Carboxy-2,5-dihydro-5-oxofuran-2-acetate <=> 3-Carboxy-cis,cis-muconate (R03307, EC 5.5.1.2). Catalysed by 3-carboxy-cis,cis-muconate cycloisomerase: LOY51_05230.
  2-Carboxy-2,5-dihydro-5-oxofuran-2-acetate => 2-Oxo-2,3-dihydrofuran-5-acetate. 2-Carboxy-2,5-dihydro-5-oxofuran-2-acetate <=> 2-Oxo-2,3-dihydrofuran-5-acetate + CO2 (R03470, EC 4.1.1.44). Catalysed by 4-carboxymuconolactone decarboxylase: pcaC (LOY51_05240), LOY51_16355, LOY51_21780.
  4-Hydroxybenzoate => 3,4-Dihydroxybenzoate. 4-Hydroxybenzoate + Oxygen + NADPH + H+ <=> 3,4-Dihydroxybenzoate + NADP+ + H2O (R01298, EC 1.14.13.2). Catalysed by p-hydroxybenzoate 3-monooxygenase: pobA (LOY51_14600).
  Benzoate => (1R,6S)-1,6-Dihydroxycyclohexa-2,4-diene-1-carboxylate. Benzoate + NADPH + H+ + Oxygen <=> (1R,6S)-1,6-Dihydroxycyclohexa-2,4-diene-1-carboxylate + NADP+ (R05622, EC 1.14.12.10). Catalysed by benzoate/toluate 1,2-dioxygenase subunit alpha: benA; benzoate/toluate 1,2-dioxygenase subunit beta: benB; benzoate/toluate 1,2-dioxygenase reductase component: LOY51_13765.
  2-Hydroxy-5-carboxymethylmuconate semialdehyde => 5-Carboxymethyl-2-hydroxymuconate. 2-Hydroxy-5-carboxymethylmuconate semialdehyde + NADP+ + H2O <=> 5-Carboxymethyl-2-hydroxymuconate + NADPH + H+ (R04419, EC 1.1.1.312). Catalysed by 2-hydroxy-4-carboxymuconate semialdehyde hemiacetal dehydrogenase: LOY51_14785.
  Phenol => 4-Hydroxybenzoate. 4-Hydroxybenzoate <=> Phenol + CO2 (R01238, EC 4.1.1.61). Catalysed by flavin prenyltransferase: ubiX (LOY51_03255).
  1-Hydroxymethylnaphthalene => 1-Naphthaldehyde. 1-Hydroxymethylnaphthalene + NAD+ <=> 1-Naphthaldehyde + NADH + H+ (R06917, EC 1.1.1.1). Catalysed by S-(hydroxymethyl)glutathione dehydrogenase / alcohol dehydrogenase: LOY51_20805; alcohol dehydrogenase: yiaY (LOY51_14150).
  (2-Naphthyl)methanol => 2-Naphthaldehyde. (2-Naphthyl)methanol + NAD+ <=> 2-Naphthaldehyde + NADH + H+ (R06927, EC 1.1.1.1). Catalysed by S-(hydroxymethyl)glutathione dehydrogenase / alcohol dehydrogenase: LOY51_20805; alcohol dehydrogenase: yiaY.
  2-Fluorobenzoate => 6-Fluorocyclohexadiene-cis,cis-1,2-diol-1-carboxylate. 2-Fluorobenzoate + NADH + H+ + Oxygen <=> 6-Fluorocyclohexadiene-cis,cis-1,2-diol-1-carboxylate + NAD+ (R08101, EC 1.14.12.10). Catalysed by benzoate/toluate 1,2-dioxygenase subunit alpha: benA; benzoate/toluate 1,2-dioxygenase subunit beta: benB; benzoate/toluate 1,2-dioxygenase reductase component: LOY51_13765.
  3-Fluorobenzoate => 5-Fluorocyclohexadiene-cis,cis-1,2-diol-1-carboxylate. 3-Fluorobenzoate + NADH + H+ + Oxygen <=> 5-Fluorocyclohexadiene-cis,cis-1,2-diol-1-carboxylate + NAD+ (R08109, EC 1.14.12.10). Catalysed by benzoate/toluate 1,2-dioxygenase subunit alpha: benA; benzoate/toluate 1,2-dioxygenase subunit beta: benB; benzoate/toluate 1,2-dioxygenase reductase component: LOY51_13765.
  5-Fluorocyclohexadiene-cis,cis-1,2-diol-1-carboxylate => 4-Fluorocatechol. 5-Fluorocyclohexadiene-cis,cis-1,2-diol-1-carboxylate + NAD+ <=> 4-Fluorocatechol + NADH + CO2 + H+ (R08112, EC 1.3.1.25). Catalysed by dihydroxycyclohexadiene carboxylate dehydrogenase: LOY51_13760.
  4-Fluorobenzoate => 4-Fluorocyclohexadiene-cis,cis-1,2-diol-1-carboxylate. 4-Fluorobenzoate + NADH + H+ + Oxygen <=> 4-Fluorocyclohexadiene-cis,cis-1,2-diol-1-carboxylate + NAD+ (R08110, EC 1.14.12.10). Catalysed by benzoate/toluate 1,2-dioxygenase subunit alpha: benA; benzoate/toluate 1,2-dioxygenase subunit beta: benB; benzoate/toluate 1,2-dioxygenase reductase component: LOY51_13765.
  4-Fluorocyclohexadiene-cis,cis-1,2-diol-1-carboxylate => 4-Fluorocatechol. 4-Fluorocyclohexadiene-cis,cis-1,2-diol-1-carboxylate + NAD+ <=> 4-Fluorocatechol + NADH + CO2 + H+ (R08113, EC 1.3.1.25). Catalysed by dihydroxycyclohexadiene carboxylate dehydrogenase: LOY51_13760.

## Modules complete in this genome
  Homoprotocatechuate degradation, homoprotocatechuate => 2-oxohept-3-enedioate (M00533)
  Benzoate degradation, benzoate => catechol / methylbenzoate => methylcatechol (M00551)
  Catechol ortho-cleavage, catechol => 3-oxoadipate (M00568)
